Vitamins and Cofactor Biosynthesis in an organism or community that the file does not name
Subsystem of SRR9206191.asm1 (Gibbons-Lab/2021_microbiome_course_data), a genome-scale metabolic model of an organism or community that the file does not name. It holds 5 reactions and 3 genes.
The model file names no subsystems; reactions are grouped by the subsystem or pathway that their identifiers have in BiGG, VMH, KEGG or MetaCyc, so a group may be only a fragment of its pathway.

reaction | equation | compartment | EC | gene rule | PMID
Hydroxymethylpyrimidine kinase (CTP) | 4-Amino-5-hydroxymethyl-2-methylpyrimidine + CTP → 4-Amino-2-methyl-5-phosphomethylpyrimidine + CDP + H+ | cytosol | - | k141_35_440 | -
Hydroxymethylpyrimidine kinase (UTP) | 4-Amino-5-hydroxymethyl-2-methylpyrimidine + UTP → 4-Amino-2-methyl-5-phosphomethylpyrimidine + H+ + UDP | cytosol | - | k141_35_440 | -
Hydroxymethylpyrimidine kinase (GTP) | 4-Amino-5-hydroxymethyl-2-methylpyrimidine + GTP → 4-Amino-2-methyl-5-phosphomethylpyrimidine + GDP + H+ | cytosol | - | k141_35_440 | -
5,10-methylenetetrahydrofolate reductase (FADH2) | FADH2 + H+ + 5,10-Methylenetetrahydrofolate → 5-Methyltetrahydrofolate + FAD | cytosol | 1.7.99.5 | k141_93_85 | -
Phosphopantothenate-cysteine ligase | D-4'-Phosphopantothenate + CTP + L-Cysteine → N-((R)-4-Phosphopantothenoyl)-L-cysteine + CDP + H+ + Phosphate | cytosol | 6.3.2.5 | k141_50_19 | -

Genes: k141_35_440, k141_93_85, k141_50_19